A KEGG organism pathway
Organism: Drosophila grimshawi (Eukaryotes > Animals > Insects > Diptera) (part 4 of 9)
The steps and any description are KEGG's general ones. This genome's genes are matched to them by orthology.

Reaction sequence 53:
4. Ecdysone <=> 20-Hydroxyecdysone. Ecdysone + Reduced acceptor + Oxygen <=> 20-Hydroxyecdysone + Acceptor + H2O (R02374, EC 1.14.99.22). Catalysed by ecdysone 20-monooxygenase: shd (6557434).

Reaction sequence 54:
1. D-Mannose <=> D-Mannose 6-phosphate. ATP + D-Mannose <=> ADP + D-Mannose 6-phosphate (R01326, EC 2.7.1.1). Catalysed by hexokinase: 6560456, Hex-t1, Hex-t2, Hex-A.
2. D-Mannose 6-phosphate <=> D-Mannose 1-phosphate (R01818, EC 5.4.2.8). Catalysed by phosphomannomutase: Pmm2 (6557088).
3. D-Mannose 1-phosphate <=> GDP-mannose. GTP + D-Mannose 1-phosphate <=> Diphosphate + GDP-mannose (R00885, EC 2.7.7.13). Catalysed by mannose-1-phosphate guanylyltransferase: Gmppb (6567443), Gmppa (6569158).

Reaction sequence 55:
1. L-Arginine <=> L-Ornithine. L-Arginine + H2O <=> L-Ornithine + Urea (R00551, EC 3.5.3.1). Catalysed by arginase: arg (6564948).
2. L-Ornithine <=> Putrescine. L-Ornithine <=> Putrescine + CO2 (R00670, EC 4.1.1.17). Catalysed by ornithine decarboxylase: 6560379.

Reaction sequence 56:
1. L-Glutamate <=> gamma-L-Glutamyl-L-cysteine. ATP + L-Glutamate + L-Cysteine <=> ADP + Orthophosphate + gamma-L-Glutamyl-L-cysteine (R00894, EC 6.3.2.2). Catalysed by glutamate---cysteine ligase catalytic subunit: Gclc (6564494); glutamate---cysteine ligase regulatory subunit: Gclm (6567502).
2. gamma-L-Glutamyl-L-cysteine <=> Glutathione. ATP + gamma-L-Glutamyl-L-cysteine + Glycine <=> ADP + Orthophosphate + Glutathione (R00497, EC 6.3.2.3). Catalysed by glutathione synthase: 6566248.

Reaction sequence 57:
1. Sphingosine <=> Sphingosine 1-phosphate. Sphingosine + ATP <=> Sphingosine 1-phosphate + ADP (R01926, EC 2.7.1.91). Catalysed by sphingosine kinase: Sk2 (6556482), Sk1 (6565471).
2. Sphingosine 1-phosphate <=> Ethanolamine phosphate. Sphingosine 1-phosphate <=> Ethanolamine phosphate + Hexadecenal (R06516, EC 4.1.2.27). Catalysed by sphinganine-1-phosphate aldolase: Sply (6560803).

Reaction sequence 58:
1. Starch <=> D-Glucose 1-phosphate. Starch + Orthophosphate <=> Amylose + D-Glucose 1-phosphate (R02111, EC 2.4.1.1). Catalysed by glycogen phosphorylase: 6561907; glycogen debranching enzyme: 6560790.
2. D-Glucose 1-phosphate <=> D-Glucose 6-phosphate (R08639, EC 5.4.2.2). Catalysed by phosphoglucomutase: Pgm1, 6560880, 6569105.

Reaction sequence 59:
1. GDP-mannose <=> GDP-4-dehydro-6-deoxy-D-mannose. GDP-mannose <=> GDP-4-dehydro-6-deoxy-D-mannose + H2O (R00888, EC 4.2.1.47). Catalysed by GDPmannose 4,6-dehydratase: Gmd (6561676).
2. GDP-4-dehydro-6-deoxy-D-mannose <=> GDP-L-fucose. GDP-L-fucose + NADP+ <=> GDP-4-dehydro-6-deoxy-D-mannose + NADPH + H+ (R05692, EC 1.1.1.271). Catalysed by GDP-L-fucose synthase: Gmer (6560438).

Reaction sequence 60:
1. 1-Phosphatidyl-D-myo-inositol <=> (GlcNAc)1 (Ino-P)1. UDP-N-acetyl-D-glucosamine + 1-Phosphatidyl-D-myo-inositol <=> UDP + G00143 (R05916, EC 2.4.1.198). Catalysed by phosphatidylinositol N-acetylglucosaminyltransferase subunit A: PIG-A (6568892); phosphatidylinositol N-acetylglucosaminyltransferase subunit H: PIG-H (6569854); phosphatidylinositol N-acetylglucosaminyltransferase subunit C: PIG-C (6571275); phosphatidylinositol N-acetylglucosaminyltransferase subunit Q: PIG-Q (6564828); phosphatidylinositol N-acetylglucosaminyltransferase subunit P: PIG-P (122322352); dolichol phosphate-mannose biosynthesis regulatory protein: Dpm2 (116804933).
2. (GlcNAc)1 (Ino-P)1 <=> (GlcN)1 (Ino-P)1. G00143 + H2O <=> G00144 + Acetate (R05917, EC 3.5.1.89). Catalysed by N-acetylglucosaminylphosphatidylinositol deacetylase: PIG-L (6567994).
3. (GlcN)1 (Ino-P)1 <=> (GlcN)1 (Ino(acyl)-P)1. G00144 + Palmitoyl-CoA <=> G00145 + CoA (R05918, EC 2.3.-.-). Catalysed by glucosaminylphosphatidylinositol acyltransferase: PIG-Wb (6558397), PIG-Wa (6561741).
4. (GlcN)1 (Ino(acyl)-P)1 <=> (GlcN)1 (Ino(acyl)-P)1 (Man)1. Dolichyl phosphate D-mannose + G00145 <=> Dolichyl phosphate + G00146 (R05919, EC 2.4.1.-). Catalysed by GPI mannosyltransferase 1 subunit M: PIG-M (6568907); GPI mannosyltransferase 1 subunit X: PIG-X (116805045).
5. (GlcN)1 (Ino(acyl)-P)1 (Man)1 <=> (GlcN)1 (Ino(acyl)-P)1 (Man)2. G00146 + Dolichyl phosphate D-mannose <=> G13128 + Dolichyl phosphate (R12350, EC 2.4.1.-). Catalysed by GPI mannosyltransferase 2: 6569140.
6. (GlcN)1 (Ino(acyl)-P)1 (Man)2 <=> (GlcN)1 (Ino(acyl)-P)1 (Man)2 (EtN)1 (P)1. G13128 + Phosphatidylethanolamine <=> G00148 + 1,2-Diacyl-sn-glycerol (R12351, EC 2.7.-.-). Catalysed by GPI ethanolamine phosphate transferase 1: PIG-N (6560176).
7. (GlcN)1 (Ino(acyl)-P)1 (Man)2 (EtN)1 (P)1 <=> (GlcN)1 (Ino(acyl)-P)1 (Man)3 (EtN)1 (P)1. Dolichyl phosphate D-mannose + G00148 <=> Dolichyl phosphate + G00149 (R05922, EC 2.4.1.-). Catalysed by GPI mannosyltransferase 3: PIG-B (6558451).
8. (GlcN)1 (Ino(acyl)-P)1 (Man)3 (EtN)1 (P)1 <=> (GlcN)1 (Ino(acyl)-P)1 (Man)3 (EtN)2 (P)2. Phosphatidylethanolamine + G00149 <=> 1,2-Diacyl-sn-glycerol + G13044 (R08107, EC 2.7.-.-). Catalysed by GPI ethanolamine phosphate transferase 2/3 subunit F: PIG-F (6558107); GPI ethanolamine phosphate transferase 3 subunit O: PIG-O (6559586).
9. (GlcN)1 (Ino(acyl)-P)1 (Man)3 (EtN)2 (P)2 <=> (GlcN)1 (Ino(acyl)-P)1 (Man)3 (EtN)3 (P)3. Phosphatidylethanolamine + G13044 <=> 1,2-Diacyl-sn-glycerol + G13152 (R12702, EC 2.7.-.-). Catalysed by GPI ethanolamine phosphate transferase 2/3 subunit F: PIG-F; ethanolamine phosphate transferase 2 subunit G: PIG-G (6560612).

Reaction sequence 61 (genes listed for only part of it):
1. D-Ribulose 1,5-bisphosphate <=> 2-Phosphoglycolate + 3-Phospho-D-glycerate. Reaction R03140. No gene is listed for this step.
2. 2-Phosphoglycolate <=> Glycolate. 2-Phosphoglycolate + H2O <=> Glycolate + Orthophosphate (R01334, EC 3.1.3.18). Catalysed by phosphoglycolate phosphatase: 6556506, 6558967, 6558989, 6571330.
3. Glycolate + Oxygen <=> Glyoxylate + Hydrogen peroxide (R00475, EC 1.1.3.15). Catalysed by (S)-2-hydroxy-acid oxidase: 6559764, 6559778, 6559974.
4. Hydrogen peroxide => Oxygen. 2 Hydrogen peroxide <=> Oxygen + 2 H2O (R00009, EC 1.11.1.6). Catalysed by catalase: 6558086, 6566549.
5. From the product of step 3: Glyoxylate + L-Glutamate <=> 2-Oxoglutarate + Glycine. Glycine + 2-Oxoglutarate <=> Glyoxylate + L-Glutamate (R00372, EC 2.6.1.44). Catalysed by alanine-glyoxylate transaminase / (R)-3-amino-2-methylpropionate-pyruvate transaminase: 6557381; alanine-glyoxylate transaminase / serine-glyoxylate transaminase / serine-pyruvate transaminase: Agxt (6565240).
Alternative to step 5: Glyoxylate <=> Glycine. L-Alanine + Glyoxylate <=> Pyruvate + Glycine (R00369, EC 2.6.1.44). Catalysed by alanine-glyoxylate transaminase / (R)-3-amino-2-methylpropionate-pyruvate transaminase: 6557381; alanine-glyoxylate transaminase / serine-glyoxylate transaminase / serine-pyruvate transaminase: Agxt.
6. Glycine <=> L-Serine. Reaction R00945 (Shmt), as in step 1 of reaction sequence 24.
7. L-Serine + Glyoxylate <=> Hydroxypyruvate + Glycine (R00588, EC 2.6.1.45). Catalysed by alanine-glyoxylate transaminase / serine-glyoxylate transaminase / serine-pyruvate transaminase: Agxt.
8. Hydroxypyruvate <=> D-Glycerate. D-Glycerate + NAD+ <=> Hydroxypyruvate + NADH + H+ (R01388, EC 1.1.1.81). Catalysed by glyoxylate/hydroxypyruvate reductase: 6563671. Alternatively: D-Glycerate + NADP+ <=> Hydroxypyruvate + NADPH + H+ (R01392, EC 1.1.1.79, 1.1.1.81). Catalysed by glyoxylate/hydroxypyruvate reductase: 6563671.
9. D-Glycerate <=> 3-Phospho-D-glycerate. Reaction R01514. No gene is listed for this step.
10. From the product of step 7: Glycine <=> Ammonia. Reaction R01221 (6563938, 6558017, 6561598, ppl), as in step 4 of reaction sequence 35.

Reaction sequence 62 (genes listed for only part of it):
1. GTP <=> Formamidopyrimidine nucleoside triphosphate. Reaction R00428 (Pu), as in step 1 of reaction sequence 21.
2. Formamidopyrimidine nucleoside triphosphate <=> 2,5-Diaminopyrimidine nucleoside triphosphate. Reaction R05046 (Pu), as in step 2 of reaction sequence 21.
3. 2,5-Diaminopyrimidine nucleoside triphosphate <=> 2,5-Diamino-6-(5'-triphosphoryl-3',4'-trihydroxy-2'-oxopentyl)-amino-4-oxopyrimidine. Reaction R05048 (Pu), as in step 3 of reaction sequence 21.
4. 2,5-Diamino-6-(5'-triphosphoryl-3',4'-trihydroxy-2'-oxopentyl)-amino-4-oxopyrimidine <=> 7,8-Dihydroneopterin 3'-triphosphate. Reaction R04639 (Pu), as in step 4 of reaction sequence 21.
5. 7,8-Dihydroneopterin 3'-triphosphate <=> Dihydroneopterin phosphate. Reaction R04638. No gene is listed for this step.
6. Dihydroneopterin phosphate <=> 7,8-Dihydroneopterin. Reaction R04621. No gene is listed for this step.
Alternative to steps 5-6: 7,8-Dihydroneopterin 3'-triphosphate <=> 7,8-Dihydroneopterin. 7,8-Dihydroneopterin 3'-triphosphate + 3 H2O <=> 7,8-Dihydroneopterin + 3 Orthophosphate (R04620, EC 3.1.3.1). Catalysed by alkaline phosphatase: Alp1 (6556771), Alp10 (6557604), Alp9 (6557617), 6559326, Alp7 (6560991), Alp6 (6561296), 6563205, Alp12 (6564531), Alp5 (6567572), Alp13 (6569611), Alp4 (6569791).
7. 7,8-Dihydroneopterin <=> 6-(Hydroxymethyl)-7,8-dihydropterin. Reaction R03504. No gene is listed for this step.
8. 6-(Hydroxymethyl)-7,8-dihydropterin <=> 6-Hydroxymethyl-7,8-dihydropterin diphosphate. Reaction R03503. No gene is listed for this step.
9. From the product of step 7: 6-(Hydroxymethyl)-7,8-dihydropterin <=> Dihydropteroate. Reaction R03066. No gene is listed for this step.
10. From the product of step 8: 6-Hydroxymethyl-7,8-dihydropterin diphosphate <=> Dihydropteroate. Reaction R03067. No gene is listed for this step.
11. Dihydropteroate <=> Dihydrofolate. ATP + Dihydropteroate + L-Glutamate <=> ADP + Orthophosphate + Dihydrofolate (R02237, EC 6.3.2.17). Catalysed by folylpolyglutamate synthase: Fpgs2 (6562781), Fpgs1 (6566016).
12. Dihydrofolate <=> Tetrahydrofolate. Tetrahydrofolate + NAD+ <=> Dihydrofolate + NADH + H+ (R00936, EC 1.5.1.3). Catalysed by dihydrofolate reductase: Dhfr (6563532). Alternatively: Tetrahydrofolate + NADP+ <=> Dihydrofolate + NADPH + H+ (R00939, EC 1.5.1.3). Catalysed by dihydrofolate reductase: Dhfr.

Reaction sequence 63 (genes listed for only part of it):
1. L-Lysine <=> N6-(L-1,3-Dicarboxypropyl)-L-lysine. N6-(L-1,3-Dicarboxypropyl)-L-lysine + NADP+ + H2O <=> L-Lysine + 2-Oxoglutarate + NADPH + H+ (R00716, EC 1.5.1.8). Catalysed by alpha-aminoadipic semialdehyde synthase: LKRSDH (6562901).
2. N6-(L-1,3-Dicarboxypropyl)-L-lysine <=> L-2-Aminoadipate 6-semialdehyde. N6-(L-1,3-Dicarboxypropyl)-L-lysine + NAD+ + H2O <=> L-Glutamate + L-2-Aminoadipate 6-semialdehyde + NADH + H+ (R02313, EC 1.5.1.9). Catalysed by alpha-aminoadipic semialdehyde synthase: LKRSDH.
3. L-2-Aminoadipate 6-semialdehyde <=> L-2-Aminoadipate. L-2-Aminoadipate 6-semialdehyde + NAD+ + H2O <=> L-2-Aminoadipate + NADH + H+ (R03102, EC 1.2.1.31). Catalysed by aldehyde dehydrogenase family 7 member A1: Aldh7A1. Alternatively: L-2-Aminoadipate 6-semialdehyde + NADP+ + H2O <=> L-2-Aminoadipate + NADPH + H+ (R03103, EC 1.2.1.31). Catalysed by aldehyde dehydrogenase family 7 member A1: Aldh7A1.
4. L-2-Aminoadipate <=> 2-Oxoadipate. Reaction R01939. No gene is listed for this step.
5. 2-Oxoadipate + Enzyme N6-(lipoyl)lysine => [Dihydrolipoyllysine-residue succinyltransferase] S-glutaryldihydrolipoyllysine. 2-Oxoadipate + Enzyme N6-(lipoyl)lysine <=> [Dihydrolipoyllysine-residue succinyltransferase] S-glutaryldihydrolipoyllysine + CO2 (R01940, EC 1.2.4.-). Catalysed by 2-oxoadipate dehydrogenase E1 component: 6569607. Alternatively: 2-Oxoadipate + Thiamin diphosphate <=> 4-Carboxy-1-hydroxybutyryl-ThPP + CO2 (R13166, EC 1.2.4.-). Catalysed by 2-oxoadipate dehydrogenase E1 component: 6569607. Then: 4-Carboxy-1-hydroxybutyryl-ThPP + Enzyme N6-(lipoyl)lysine <=> [Dihydrolipoyllysine-residue succinyltransferase] S-glutaryldihydrolipoyllysine + Thiamin diphosphate (R13167, EC 1.2.4.-). Catalysed by 2-oxoadipate dehydrogenase E1 component: 6569607.
6. [Dihydrolipoyllysine-residue succinyltransferase] S-glutaryldihydrolipoyllysine => Glutaryl-CoA. Glutaryl-CoA + Enzyme N6-(dihydrolipoyl)lysine <=> CoA + [Dihydrolipoyllysine-residue succinyltransferase] S-glutaryldihydrolipoyllysine (R02571, EC 2.3.1.61). Catalysed by 2-oxoglutarate dehydrogenase E2 component (dihydrolipoamide succinyltransferase): 6563518, 6563732.
Alternative to steps 5-6: 2-Oxoadipate <=> Glutaryl-CoA. 2-Oxoadipate + CoA + NAD+ <=> Glutaryl-CoA + CO2 + NADH + H+ (R01933, EC 1.2.1.-). Catalysed by dihydrolipoyl dehydrogenase: 6558017; 2-oxoglutarate dehydrogenase E2 component (dihydrolipoamide succinyltransferase): 6563518, 6563732; 2-oxoadipate dehydrogenase E1 component: 6569607.
7. New starting compound: Enzyme N6-(dihydrolipoyl)lysine <=> Enzyme N6-(lipoyl)lysine. Reaction R07618 (6558017), as in step 6 of reaction sequence 5.
8. From the product of step 6: Glutaryl-CoA <=> Crotonoyl-CoA. Glutaryl-CoA + Electron-transferring flavoprotein <=> Crotonoyl-CoA + Reduced electron-transferring flavoprotein + CO2 (R02488, EC 1.3.8.6). Catalysed by glutaryl-CoA dehydrogenase: 6566468.
9. Crotonoyl-CoA <=> (S)-3-Hydroxybutanoyl-CoA. Reaction R03026 (Echs1, Mtpalpha), as in step 26 of reaction sequence 2.
10. (S)-3-Hydroxybutanoyl-CoA <=> Acetoacetyl-CoA. Reaction R01975. No gene is listed for this step.

Reaction sequence 64 (genes listed for only part of it):
1. Heparan sulfate <=> (GlcA)2 (GlcN)1 (GlcNAc)1 (LIdoA)1 (S)4. Reaction R07811. No gene is listed for this step.
2. (GlcA)2 (GlcN)1 (GlcNAc)1 (LIdoA)1 (S)4 <=> (GlcA)2 (GlcN)1 (GlcNAc)1 (LIdoA)1 (S)3. G13034 + H2O <=> G13035 + Sulfate (R07812, EC 3.1.6.13). Catalysed by iduronate 2-sulfatase: Ids (6558002).
3. (GlcA)2 (GlcN)1 (GlcNAc)1 (LIdoA)1 (S)3 <=> (GlcA)2 (GlcN)1 (GlcNAc)1 (S)3. G13035 + H2O <=> G13036 + L-Iduronic acid (R07813, EC 3.2.1.76). Catalysed by L-iduronidase: 6561574.
4. (GlcA)2 (GlcN)1 (GlcNAc)1 (S)3 <=> (GlcA)2 (GlcN)1 (GlcNAc)1 (S)2. G13036 + H2O <=> G13037 + Sulfate (R07814, EC 3.10.1.1). Catalysed by N-sulfoglucosamine sulfohydrolase: Sgsh (6563634).
5. (GlcA)2 (GlcN)1 (GlcNAc)1 (S)2 <=> (GlcA)2 (GlcNAc)2 (S)2. Acetyl-CoA + G13037 <=> CoA + G13038 (R07815, EC 2.3.1.78). Catalysed by heparan-alpha-glucosaminide N-acetyltransferase: Hgsnat (6565076).
6. (GlcA)2 (GlcNAc)2 (S)2 <=> (GlcA)2 (GlcNAc)1 (S)2. G13038 + H2O <=> G13039 + N-Acetyl-D-glucosamine (R07816, EC 3.2.1.50). Catalysed by alpha-N-acetylglucosaminidase: Naglu (6566491).
7. (GlcA)2 (GlcNAc)1 (S)2 <=> (GlcA)2 (GlcNAc)1 (S)1. Reaction R07817. No gene is listed for this step.
8. (GlcA)2 (GlcNAc)1 (S)1 <=> (GlcA)1 (GlcNAc)1 (S)1. G13040 + H2O <=> G09660 + D-Glucuronate (R07818, EC 3.2.1.31). Catalysed by beta-glucuronidase: 6569022, 6569023.
9. (GlcA)1 (GlcNAc)1 (S)1 <=> (GlcA)1 (GlcNAc)1. G09660 + H2O <=> G02632 + Sulfate (R07819, EC 3.1.6.14). Catalysed by N-acetylglucosamine-6-sulfatase: 6565225.

Reaction sequence 65:
1. L-Glutamine <=> Carbamoyl phosphate. 2 ATP + L-Glutamine + HCO3- + H2O <=> 2 ADP + Orthophosphate + L-Glutamate + Carbamoyl phosphate (R00575, EC 6.3.5.5). Catalysed by carbamoyl-phosphate synthase / aspartate carbamoyltransferase / dihydroorotase: rudimentary (6564580).
2. Carbamoyl phosphate <=> N-Carbamoyl-L-aspartate. Carbamoyl phosphate + L-Aspartate <=> Orthophosphate + N-Carbamoyl-L-aspartate (R01397, EC 2.1.3.2). Catalysed by carbamoyl-phosphate synthase / aspartate carbamoyltransferase / dihydroorotase: rudimentary.
3. N-Carbamoyl-L-aspartate <=> (S)-Dihydroorotate. (S)-Dihydroorotate + H2O <=> N-Carbamoyl-L-aspartate (R01993, EC 3.5.2.3). Catalysed by carbamoyl-phosphate synthase / aspartate carbamoyltransferase / dihydroorotase: rudimentary.
4. (S)-Dihydroorotate <=> Orotate. (S)-Dihydroorotate + Quinone <=> Orotate + Hydroquinone (R01868, EC 1.3.5.2). Catalysed by dihydroorotate dehydrogenase: Dhod (6567862).
5. Orotate + 5-Phospho-alpha-D-ribose 1-diphosphate <=> Orotidine 5'-phosphate. Orotidine 5'-phosphate + Diphosphate <=> Orotate + 5-Phospho-alpha-D-ribose 1-diphosphate (R01870, EC 2.4.2.10). Catalysed by uridine monophosphate synthetase: r-l (6567769).
6. Orotidine 5'-phosphate <=> UMP. Orotidine 5'-phosphate <=> UMP + CO2 (R00965, EC 4.1.1.23). Catalysed by uridine monophosphate synthetase: r-l.

Reaction sequence 66 (genes listed for only part of it):
1. (25S)-3alpha,7alpha,12alpha-Trihydroxy-5beta-cholestan-26-oyl-CoA <=> (24E)-3alpha,7alpha,12alpha-Trihydroxy-5beta-cholest-24-enoyl-CoA. Reaction R08735. No gene is listed for this step.
2. (24E)-3alpha,7alpha,12alpha-Trihydroxy-5beta-cholest-24-enoyl-CoA <=> (24R,25R)-3alpha,7alpha,12alpha,24-Tetrahydroxy-5beta-cholestanoyl-CoA. (24R,25R)-3alpha,7alpha,12alpha,24-Tetrahydroxy-5beta-cholestanoyl-CoA <=> (24E)-3alpha,7alpha,12alpha-Trihydroxy-5beta-cholest-24-enoyl-CoA + H2O (R04813, EC 4.2.1.107). Catalysed by (3R)-3-hydroxyacyl-CoA dehydrogenase / 3a,7a,12a-trihydroxy-5b-cholest-24-enoyl-CoA hydratase / enoyl-CoA hydratase 2: Mfe2.
3. (24R,25R)-3alpha,7alpha,12alpha,24-Tetrahydroxy-5beta-cholestanoyl-CoA <=> 3alpha,7alpha,12alpha-Trihydroxy-5beta-24-oxocholestanoyl-CoA. (24R,25R)-3alpha,7alpha,12alpha,24-Tetrahydroxy-5beta-cholestanoyl-CoA + NAD+ <=> 3alpha,7alpha,12alpha-Trihydroxy-5beta-24-oxocholestanoyl-CoA + NADH + H+ (R04812, EC 1.1.1.-). Catalysed by (3R)-3-hydroxyacyl-CoA dehydrogenase / 3a,7a,12a-trihydroxy-5b-cholest-24-enoyl-CoA hydratase / enoyl-CoA hydratase 2: Mfe2.
4. 3alpha,7alpha,12alpha-Trihydroxy-5beta-24-oxocholestanoyl-CoA <=> Choloyl-CoA. Propanoyl-CoA + Choloyl-CoA <=> CoA + 3alpha,7alpha,12alpha-Trihydroxy-5beta-24-oxocholestanoyl-CoA (R03719, EC 2.3.1.176). Catalysed by sterol carrier protein 2: ScpX, 6562137.
5. New starting compound: (25S)-3alpha,7alpha-Dihydroxy-5beta-cholestanoyl-CoA <=> (24E)-3alpha,7alpha-Dihydroxy-5beta-cholest-24-enoyl-CoA. Reaction R08740. No gene is listed for this step.
6. (24E)-3alpha,7alpha-Dihydroxy-5beta-cholest-24-enoyl-CoA <=> (24R,25R)-3alpha,7alpha,24-Trihydroxy-5beta-cholestanoyl-CoA. (24E)-3alpha,7alpha-Dihydroxy-5beta-cholest-24-enoyl-CoA + H2O <=> (24R,25R)-3alpha,7alpha,24-Trihydroxy-5beta-cholestanoyl-CoA (R04809, EC 4.2.1.107). Catalysed by (3R)-3-hydroxyacyl-CoA dehydrogenase / 3a,7a,12a-trihydroxy-5b-cholest-24-enoyl-CoA hydratase / enoyl-CoA hydratase 2: Mfe2.
7. (24R,25R)-3alpha,7alpha,24-Trihydroxy-5beta-cholestanoyl-CoA <=> 3alpha,7alpha-Dihydroxy-5beta-24-oxocholestanoyl-CoA. (24R,25R)-3alpha,7alpha,24-Trihydroxy-5beta-cholestanoyl-CoA + NAD+ <=> 3alpha,7alpha-Dihydroxy-5beta-24-oxocholestanoyl-CoA + NADH + H+ (R04810, EC 1.1.1.-). Catalysed by (3R)-3-hydroxyacyl-CoA dehydrogenase / 3a,7a,12a-trihydroxy-5b-cholest-24-enoyl-CoA hydratase / enoyl-CoA hydratase 2: Mfe2.
8. 3alpha,7alpha-Dihydroxy-5beta-24-oxocholestanoyl-CoA <=> Chenodeoxycholoyl-CoA. Propanoyl-CoA + Chenodeoxycholoyl-CoA <=> CoA + 3alpha,7alpha-Dihydroxy-5beta-24-oxocholestanoyl-CoA (R04811, EC 2.3.1.176). Catalysed by sterol carrier protein 2: ScpX, 6562137.

Reaction sequence 67 (genes listed for only part of it):
1. L-Glutamyl-tRNA(Glu) <=> (S)-4-Amino-5-oxopentanoate. Reaction R04109. No gene is listed for this step.
2. (S)-4-Amino-5-oxopentanoate <=> 5-Aminolevulinate. Reaction R02272. No gene is listed for this step.
3. 5-Aminolevulinate <=> Porphobilinogen. Reaction R00036 (6557436), as in step 2 of reaction sequence 16.
4. Porphobilinogen <=> Hydroxymethylbilane. Reaction R00084 (l(3)02640), as in step 3 of reaction sequence 16.
5. Hydroxymethylbilane <=> Uroporphyrinogen III. Reaction R03165 (Uros1), as in step 4 of reaction sequence 16.
6. Uroporphyrinogen III <=> Coproporphyrinogen III. Reaction R03197 (Urod), as in step 5 of reaction sequence 16.
7. Coproporphyrinogen III <=> Coproporphyrin III. Coproporphyrinogen III + 3 Oxygen <=> Coproporphyrin III + 3 Hydrogen peroxide (R04178, EC 1.3.3.15). Catalysed by protoporphyrinogen/coproporphyrinogen III oxidase: Ppox.
8. Coproporphyrin III <=> Fe-coproporphyrin III. Fe-coproporphyrin III + 2 H+ <=> Coproporphyrin III + Fe2+ (R11329, EC 4.99.1.9). Catalysed by protoporphyrin/coproporphyrin ferrochelatase: FeCH.
9. Fe-coproporphyrin III <=> Heme. Reaction R11522. No gene is listed for this step.

Reaction sequence 68 (genes listed for only part of it):
1. Xanthine <=> Urate. Reaction R02103 (6563012, 6563013, 6563145, AOX3, ry, AOX1, 6563583, 6570992), as in step 7 of reaction sequence 13. Alternatively: Reaction R02107 (6563012, 6563013, 6563145, AOX3, ry, AOX1, 6563583, 6570992), as in step 7 of reaction sequence 13.
2. Urate <=> 5-Hydroxyisourate. Urate + Oxygen + H2O <=> 5-Hydroxyisourate + Hydrogen peroxide (R02106, EC 1.7.3.3). Catalysed by urate oxidase: 6563033, 6563721.
3. 5-Hydroxyisourate <=> 5-Hydroxy-2-oxo-4-ureido-2,5-dihydro-1H-imidazole-5-carboxylate. 5-Hydroxyisourate + H2O <=> 5-Hydroxy-2-oxo-4-ureido-2,5-dihydro-1H-imidazole-5-carboxylate (R06601, EC 3.5.2.17). Catalysed by 5-hydroxyisourate hydrolase: 6560163.
4. 5-Hydroxy-2-oxo-4-ureido-2,5-dihydro-1H-imidazole-5-carboxylate <=> (S)-Allantoin. Reaction R06604. No gene is listed for this step.
5. (S)-Allantoin <=> Allantoate. (S)-Allantoin + H2O <=> Allantoate (R02425, EC 3.5.2.5). Catalysed by allantoinase: 6569540.
6. Allantoate <=> Urea. Reaction R02422. No gene is listed for this step.

Reaction sequence 69 (genes listed for only part of it):
1. (GlcNAc)3 (Man)5 (Asn)1 <=> (GlcNAc)3 (Man)3 (Asn)1. G00013 + 2 H2O <=> G00014 + 2 alpha-D-Mannose (R05984, EC 3.2.1.114). Catalysed by alpha-mannosidase II: alpha-Man-IIa (6563084).
2. (GlcNAc)3 (Man)3 (Asn)1 <=> (GlcNAc)4 (Man)3 (Asn)1. UDP-N-acetyl-D-glucosamine + G00014 <=> UDP + G00015 (R05985, EC 2.4.1.143). Catalysed by alpha-1,6-mannosyl-glycoprotein beta-1,2-N-acetylglucosaminyltransferase: 6567063, Mgat2 (6567492).
3. (GlcNAc)4 (Man)3 (Asn)1 <=> (GlcNAc)5 (Man)3 (Asn)1. UDP-N-acetyl-D-glucosamine + G00015 <=> UDP + G00019 (R05986, EC 2.4.1.144). Catalysed by beta-1,4-mannosyl-glycoprotein beta-1,4-N-acetylglucosaminyltransferase: 6561484.
4. From the product of step 2: (GlcNAc)4 (Man)3 (Asn)1 <=> (GlcNAc)5 (Man)3 (Asn)1. UDP-N-acetyl-D-glucosamine + G00015 <=> UDP + G00020 (R05987, EC 2.4.1.145). Catalysed by alpha-1,3-mannosylglycoprotein beta-1,4-N-acetylglucosaminyltransferase A/B: Mgat4a (6557422).
5. (GlcNAc)5 (Man)3 (Asn)1 <=> (GlcNAc)6 (Man)3 (Asn)1. Reaction R05991. No gene is listed for this step.
6. (GlcNAc)6 (Man)3 (Asn)1 <=> (GlcNAc)7 (Man)3 (Asn)1. Reaction R05992. No gene is listed for this step.
7. From the product of step 2: (GlcNAc)4 (Man)3 (Asn)1 <=> Core fucose. GDP-L-fucose + G00015 <=> GDP + Core fucose (R05988, EC 2.4.1.68). Catalysed by glycoprotein 6-alpha-L-fucosyltransferase: FucT6 (6566252).
8. Core fucose <=> (Gal)2 (GlcNAc)4 (LFuc)1 (Man)3 (Asn)1. Reaction R05989. No gene is listed for this step.
9. (Gal)2 (GlcNAc)4 (LFuc)1 (Man)3 (Asn)1 <=> DS 3. Reaction R05990. No gene is listed for this step.

Reaction sequence 70 (genes listed for only part of it):
1. UDP <=> dUDP. Reaction R02018 (RnrL, RnrS), as in step 7 of reaction sequence 14.
2. dUDP <=> dUTP. Reaction R02331 (awd, nmdyn-D7, nmdyn-D6, 6569714), as in step 8 of reaction sequence 14.
3. dUTP <=> dUMP. dUTP + H2O <=> dUMP + Diphosphate (R02100, EC 3.6.1.23). Catalysed by dUTP diphosphatase: dUTPase (6562638).
4. dUMP <=> dTMP. Reaction R02101 or R06613. No gene is listed for this step.
5. dTMP <=> dTDP. ATP + dTMP <=> ADP + dTDP (R02094, EC 2.7.4.9). Catalysed by dTMP kinase: 6561226.
6. dTDP <=> dTTP. ATP + dTDP <=> ADP + dTTP (R02093, EC 2.7.4.6). Catalysed by nucleoside-diphosphate kinase: awd, nmdyn-D7, nmdyn-D6, 6569714.

Reaction sequence 71 (genes listed for only part of it):
1. L-Tryptophan <=> L-Formylkynurenine. L-Tryptophan + Oxygen <=> L-Formylkynurenine (R00678, EC 1.13.11.11). Catalysed by tryptophan 2,3-dioxygenase: vermilion (6564497).
2. L-Formylkynurenine <=> L-Kynurenine. L-Formylkynurenine + H2O <=> Formate + L-Kynurenine (R01959, EC 3.5.1.9). Catalysed by arylformamidase: 6566540.
3. L-Kynurenine <=> 3-Hydroxy-L-kynurenine. L-Kynurenine + Oxygen + NADPH + H+ <=> 3-Hydroxy-L-kynurenine + NADP+ + H2O (R01960, EC 1.14.13.9). Catalysed by kynurenine 3-monooxygenase: cn (6560315).
4. 3-Hydroxy-L-kynurenine <=> 3-Hydroxyanthranilate. Reaction R02668. No gene is listed for this step.
5. 3-Hydroxyanthranilate <=> 2-Amino-3-carboxymuconate semialdehyde. Reaction R02665. No gene is listed for this step.
6. 2-Amino-3-carboxymuconate semialdehyde <=> Quinolinate. Quinolinate + H2O <=> 2-Amino-3-carboxymuconate semialdehyde (R04293). Non-enzymatic.
7. Quinolinate <=> Nicotinate D-ribonucleotide. Reaction R03348. No gene is listed for this step.
8. Nicotinate D-ribonucleotide <=> Deamino-NAD+. ATP + Nicotinate D-ribonucleotide <=> Diphosphate + Deamino-NAD+ (R03005, EC 2.7.7.1, 2.7.7.18). Catalysed by nicotinamide mononucleotide adenylyltransferase: Nmnat (6567819).
9. Deamino-NAD+ <=> NAD+. ATP + Deamino-NAD+ + L-Glutamine + H2O <=> AMP + Diphosphate + NAD+ + L-Glutamate (R00257, EC 6.3.5.1). Catalysed by NAD+ synthase (glutamine-hydrolysing): Nadsyn (6565045).

Reaction sequence 72 (genes listed for only part of it):
1. trans,trans-Farnesyl diphosphate <=> (2E,6E)-Farnesol. trans,trans-Farnesyl diphosphate + 2 H2O <=> (2E,6E)-Farnesol + 2 Orthophosphate (R08144, EC 3.1.3.-). Catalysed by farnesyl diphosphate phosphatase: 6565190, 6565191, 6565365.
2. (2E,6E)-Farnesol <=> 2-trans,6-trans-Farnesal. (2E,6E)-Farnesol + NADP+ <=> 2-trans,6-trans-Farnesal + NADPH + H+ (R03264, EC 1.1.1.216). Catalysed by NADP+-dependent farnesol dehydrogenase: 6562501, 6564935, 6564936, 6565209, 6565294, 6569400.
3. 2-trans,6-trans-Farnesal <=> Farnesoic acid. 2-trans,6-trans-Farnesal + NAD+ + H2O <=> Farnesoic acid + NADH + H+ (R08146, EC 1.2.1.3). Catalysed by aldehyde dehydrogenase (NAD+): 6564138, 6566642, Aldh (6566864).
4. Farnesoic acid <=> Methyl farnesoate. Farnesoic acid + S-Adenosyl-L-methionine <=> Methyl farnesoate + S-Adenosyl-L-homocysteine (R08147, EC 2.1.1.325). Catalysed by juvenile hormone-III synthase: jhamt (6570211).
5. Methyl farnesoate <=> Juvenile hormone III. Reaction R08148. No gene is listed for this step.
6. From the product of step 3: Farnesoic acid <=> Juvenile hormone III acid. Reaction R10925. No gene is listed for this step.
7. Juvenile hormone III acid <=> Juvenile hormone III. Juvenile hormone III acid + S-Adenosyl-L-methionine <=> Juvenile hormone III + S-Adenosyl-L-homocysteine (R08151, EC 2.1.1.325). Catalysed by juvenile hormone-III synthase: jhamt.

Reaction sequence 73 (genes listed for only part of it):
1. L-Tyrosine <=> 3,4-Dihydroxy-L-phenylalanine. L-Tyrosine + Oxygen <=> 3,4-Dihydroxy-L-phenylalanine + H2O (R00731, EC 1.14.18.1). Catalysed by tyrosinase: 6560300, 6560715. Alternatively: Tetrahydrobiopterin + L-Tyrosine + Oxygen <=> 3,4-Dihydroxy-L-phenylalanine + Dihydrobiopterin + H2O (R01815, EC 1.14.16.2). Catalysed by tyrosine 3-monooxygenase: ple (6558407).
2. 3,4-Dihydroxy-L-phenylalanine <=> Dopamine. 3,4-Dihydroxy-L-phenylalanine <=> Dopamine + CO2 (R02080, EC 4.1.1.28). Catalysed by aromatic-L-amino-acid/L-tryptophan decarboxylase: 6566597.
3. Dopamine <=> L-Noradrenaline. Dopamine + 2 Ascorbate + Oxygen <=> L-Noradrenaline + 2 Monodehydroascorbate + H2O (R02535, EC 1.14.17.1). Catalysed by dopamine beta-monooxygenase: Tbh (6566217).
4. L-Noradrenaline <=> L-Adrenaline. Reaction R02533. No gene is listed for this step.

Reaction sequence 74 (genes listed for only part of it):
1. Keratan sulfate <=> (Gal)2 (GlcNAc)2 (S)3. Reaction R07805. No gene is listed for this step.
2. (Gal)2 (GlcNAc)2 (S)3 <=> (Gal)2 (GlcNAc)2 (S)2. Reaction R07806. No gene is listed for this step.
3. (Gal)2 (GlcNAc)2 (S)2 <=> (Gal)1 (GlcNAc)2 (S)2. G01977 + H2O <=> G13073 + D-Galactose (R07807, EC 3.2.1.23). Catalysed by beta-galactosidase: 6561429, 6568003.
4. (Gal)1 (GlcNAc)2 (S)2 <=> (Gal)1 (GlcNAc)2 (S)1. G13073 + H2O <=> G13074 + Sulfate (R07808, EC 3.1.6.14). Catalysed by N-acetylglucosamine-6-sulfatase: 6565225.
5. (Gal)1 (GlcNAc)2 (S)1 <=> (Gal)1 (GlcNAc)1 (S)1. G13074 + H2O <=> G01391 + N-Acetyl-D-glucosamine (R07809, EC 3.2.1.52). Catalysed by hexosaminidase: Hexo1 (6558605), Hexo2 (6566225).
Alternative to steps 4-5: (Gal)1 (GlcNAc)2 (S)2 <=> (Gal)1 (GlcNAc)1 (S)1. G13073 + H2O <=> G01391 + N-Acetyl-D-glucosamine 6-sulfate (R07810, EC 3.2.1.52). Catalysed by hexosaminidase: Hexo1, Hexo2.

Reaction sequence 75:
1. Octanoyl-[acp] <=> [Lipoyl-carrier protein E2]-N6-octanoyl-L-lysine. Octanoyl-[acp] + Lipoyl-carrier protein E2 <=> [Lipoyl-carrier protein E2]-N6-octanoyl-L-lysine + Acyl-carrier protein (R12427, EC 2.3.1.181). Catalysed by lipoyltransferase 1: Lipt1.
2. [Lipoyl-carrier protein E2]-N6-octanoyl-L-lysine <=> Enzyme N6-(dihydrolipoyl)lysine. [Lipoyl-carrier protein E2]-N6-octanoyl-L-lysine + [Fe-S] cluster scaffold protein carrying a [4Fe-4S]2+ cluster + 2 S-Adenosyl-L-methionine + 2 Reduced [2Fe-2S] ferredoxin + 8 H+ <=> Enzyme N6-(dihydrolipoyl)lysine + [Fe-S] cluster scaffold protein + 2 Hydrogen sulfide + 4 Fe2+ + 2 L-Methionine + 2 5'-Deoxyadenosine + 2 Oxidized [2Fe-2S] ferredoxin (R12423, EC 2.8.1.8). Catalysed by lipoyl synthase: Las.
3. From the substrate of step 1: Octanoyl-[acp] <=> [Glycine cleavage system H]-N6-octanoyl-L-lysine. Reaction R12428 (Lipt2), as in step 1 of reaction sequence 52.
4. [Glycine cleavage system H]-N6-octanoyl-L-lysine <=> Dihydrolipoylprotein. Reaction R12424 (Las), as in step 2 of reaction sequence 52.

Reaction sequence 76 (genes listed for only part of it):
1. Ammonia <=> L-Glutamine. ATP + L-Glutamate + Ammonia <=> ADP + Orthophosphate + L-Glutamine (R00253, EC 6.3.1.2). Catalysed by glutamine synthetase: Gs1 (6561918), Gs2 (6565526).
2. L-Glutamine <=> Carbamoyl phosphate. Reaction R00575 (rudimentary), as in step 1 of reaction sequence 65.
3. Carbamoyl phosphate <=> L-Citrulline. Reaction R01398. No gene is listed for this step.
4. L-Citrulline <=> N-(L-Arginino)succinate. ATP + L-Citrulline + L-Aspartate <=> AMP + Diphosphate + N-(L-Arginino)succinate (R01954, EC 6.3.4.5). Catalysed by argininosuccinate synthase: Ass (6568235).
5. N-(L-Arginino)succinate <=> L-Arginine. N-(L-Arginino)succinate <=> Fumarate + L-Arginine (R01086, EC 4.3.2.1). Catalysed by argininosuccinate lyase: Argl (6566779).
6. L-Arginine <=> CO2 + Ammonia. Reaction R13308. No gene is listed for this step.

Name of this pathway: Metabolic pathways - Drosophila grimshawi
KEGG pathway dgr01100
